One subsystem of 1319815.3 (emmamglass/ProbioticsAndWomensHealth), a genome-scale metabolic model of Cetobacterium somerae ATCC BAA-474: 12 reactions and 22 genes.
The model file names no subsystems; reactions are grouped by the subsystem or pathway that their identifiers have in BiGG, VMH, KEGG or MetaCyc, so a group may be only a fragment of its pathway.
Identifiers like dal:Dalk_0157 are KEGG genes, often of other species, which seem to stand in for this genome's matching genes.

reaction | equation | compartment | EC | gene rule | PMID
rxn07849 | Formylmethanofuran + H2O <=> Methanofuran + Formate | cytosol | 1.2.99.5 | dal:Dalk_0157 | -
Formate dehydrogenase (NADP+) | NADP + Formate => NADPH + CO2 | cytosol | 1.17.1.10, 1.2.1.43 | dol:Dole_2825 or dgi:Desgi_0792 | -
S-FORMYLGLUTATHIONE-HYDROLASE-RXN | S-Formylglutathione + H2O <=> GSH + Formate + H+ | cytosol | 3.1.2.12 | vsa:VSAL_I0745 | -
carbon-monoxide,water:ferredoxin oxidoreductase | CO2 + 3 H+ + Reducedferredoxin <=> CO + H2O + Oxidizedferredoxin | cytosol | 1.2.7.4 | mett:CIT01_07410 or tsg:HLK68_10935 or nax:HC341_10835 | -
Fructose-Bisphosphate Aldolase, Putative | Glycerone-phosphate + Glyceraldehyde3-phosphate <=> D-fructose-1,6-bisphosphate | cytosol | 4.1.2.13 | fmo:C4N19_11285 or dov:DSCO28_33870 or ful:C4N20_00020 or fmo:C4N19_04460 | -
Phosphofructokinase | ATP + D-fructose-6-phosphate <=> ADP + H+ + D-fructose-1,6-bisphosphate | cytosol | 2.7.1.11 | fmo:C4N19_05615 | -
Fructose-1,6-Bisphosphatase, Putative / D-Fructose-1,6-Bisphosphate 1-Phosphohydrolase, Putative / Fbpase, Putative | H2O + D-fructose-1,6-bisphosphate <=> Phosphate + D-fructose-6-phosphate | cytosol | 3.1.3.11 | bacc:BRDCF_p2077 or fmo:C4N19_00060 | -
D-Arabino-Hex-3-Ulose-6-Phosphate Isomerase | D-arabino-6-Phospho-hex-3-ulose <=> D-fructose-6-phosphate | cytosol | 5.3.1.27 | mer:MMINT_16580 or msj:MSSAC_1390 or afu:AF_1796 | -
(R)-2-phospho-3-sulfolactate phosphohydrolase | (2R)-Phosphosulfolactate + H2O => (2R)-3-Sulfolactate + Phosphate | cytosol | 3.1.3.71 | ful:C4N20_13920 | -
5,10-methylenetetrahydromethanopterin:glycine hydroxymethyltransferase | H4MPT + L-Serine <=> 5,10-Methylenetetrahydromethanopterin + H2O + Glycine | cytosol | 2.1.2.-, 2.1.2.1 | ipo:Ilyop_0440 | -
Hydrogen:Coenzyme F420 Oxidoreductase | Coenzyme F420 + H+ + H2 <=> Reduced coenzyme F420 | cytosol | 1.12.98.1 | psc:A458_13260 or mka:MK0930 | -
(2S)-Lactyl-2-Diphospho-5'-Guanosine:7,8-Didemethyl-8-Hydroxy-5-Deazariboflavin Lactylphosphotransferase | 7,8-didemethyl-8-hydroxy-5-deazariboflavin + lactyl-(2)-diphospho-(5')-guanosine => 10-[(2S,3S,4R)-5-{[(1S)-1-carboxylatoethyl phosphonato]oxy}-2,3,4-trihydroxypentyl]-8-hydroxy- 2,4-dioxo-2H,3H,4H,10H-pyrimido[4,5-b]quinolin-3-ide + H+ + GMP | cytosol | 2.7.8.28 | gah:GAH_01892 | -

Subsystem: Methane metabolism